De Novo Triacylglycerol Biosynthesis TG(a-25:0/22:0/i-14:0) (PW148597)

Organism: Mus musculus
Category: Metabolic
Propagated by homology from PW039977

Description:
A triglyceride (TG, triacylglycerol, TAG, or triacylglyceride) is an ester derived from glycerol and three fatty acids. Triglycerides are the main constituents of body fat in humans and other animals, as well as vegetable fat. They are also present in the blood to enable the bidirectional transference of adipose fat and blood glucose from the liver, and are a major component of human skin oils. (Wikipedia) De novo biosynthesis of triglycerides is also known as the phosphatidic acid pathway, and it is mainly associated with the liver and adipose tissue. All membrane-localized enzymes are coloured dark green in the image. First, dihydroxyacetone phosphate (or glycerone phosphate) from glycolysis is used by the cytosolic enzyme glycerol-3-phosphate dehydrogenase [NAD(+)] to synthesize sn-glycerol 3-phosphate. Second, the mitochondrial outer membrane enzyme glycerol-3-phosphate acyltransferase esterifies an acyl-group to the sn-1 position of sn-glycerol 3-phosphate to form 1-acyl-sn-glycerol 3-phosphate (lysophosphatidic acid or LPA). The next three steps are localized to the endoplasmic reticulum membrane. The enzyme 1-acyl-sn-glycerol-3-phosphate acyltransferase converts LPA into phosphatidic acid (1,2-diacyl-sn-glycerol 3-phosphate) by esterifying an acyl-group to the sn-2 position of the glycerol backbone. Next, magnesium-dependent phosphatidate phosphatase catalyzes the conversion of phosphatidic acid into diacylglycerol. Last, the enzyme diacylglycerol O-acyltransferase synthesizes triacylglycerol from diacylglycerol and a fatty acyl-CoA.

Reactions among these elements:
1. Dihydroxyacetone phosphate + NADH => Glycerol 3-phosphate + NAD; enzyme: Glycerol-3-phosphate dehydrogenase [NAD(+)], cytoplasmic (Gpd1)
2. Anteisopentacosanoyl-CoA + Glycerol 3-phosphate => Coenzyme A + LysoPA(a-25:0/0:0); enzyme: Glycerol-3-phosphate acyltransferase (Gpam)
3. LysoPA(a-25:0/0:0) + Docosanoyl-CoA => Coenzyme A + PA(a-25:0/22:0); enzyme: 1-Acyl-sn-glycerol-3-phosphate acyltransferase
4. PA(a-25:0/22:0) + Water => DG(a-25:0/22:0/0:0) + Phosphate; enzyme: Phosphatidate phosphatase
5. DG(a-25:0/22:0/0:0) + Isotetradecanoyl-CoA => TG(a-25:0/22:0/i-14:0) + Coenzyme A; enzyme: Diacylglycerol O-acyltransferase

Proteins:
Glycerol-3-phosphate dehydrogenase [NAD(+)], cytoplasmic (Gpd1, P13707)

Metabolites:
Anteisopentacosanoyl-CoA; Coenzyme A; DG(a-25:0/22:0/0:0); Dihydroxyacetone phosphate; Docosanoyl-CoA; Glycerol 3-phosphate; Hydrogen Ion; Isotetradecanoyl-CoA; LysoPA(a-25:0/0:0); NAD; NADH; PA(a-25:0/22:0); Phosphate; TG(a-25:0/22:0/i-14:0); Water